Leucine Biosynthesis (SMP0394022)

Organism: Bacteroides sp. 2_1_22
Category: Metabolite Pathway / Metabolic
Propagated by homology from SMP0000831

Summary:
Leucine biosynthesis involves a five-step conversion process starting with the valine precursor 2-keto-isovalerate interacting with acetyl-CoA and water through a 2-isopropylmalate synthase resulting in Coenzyme A, hydrogen Ion and 2-isopropylmalic acid. The latter compound reacts with isopropylmalate isomerase which dehydrates the compound resulting in a Isopropylmaleate. This compound reacts with water through a isopropylmalate isomerase resulting in 3-isopropylmalate. This compound interacts with a NAD-driven D-malate / 3-isopropylmalate dehydrogenase results in 2-isopropyl-3-oxosuccinate. This compound interacts spontaneously with hydrogen resulting in the release of carbon dioxide and ketoleucine. Ketoleucine interacts in a reversible reaction with L-glutamic acid through a branched-chain amino-acid aminotransferase resulting in Oxoglutaric acid and L-leucine. L-leucine can then be exported outside the cytoplasm through a transporter: L-amino acid efflux transporter. In the final step, ketoleucine can be catalyzed to form L-leucine by branched-chain amino-acid aminotransferase (IlvE) and tyrosine aminotransferase (TryB). L-Glutamic acid can also be transformed into oxoglutaric acid by these two enzymes. Tyrosine aminotransferase can be suppressed by lecuine, and inhibited by 2-keto-isovarlerate and its end product, tyrosine. 2-ketoisocaproate can not be introduced if 2-keto-isovarlerate inhibit TyrB and IlvE is absent.